Anaerobic benzoate metabolism|Isoleucine degradation|Acetyl-CoA fermentation to Butyrate|Polyhydroxybutyrate metabolism|Fatty acid degradation regulons|Butanol Biosynthesis|Carbonate Biomineralization|n-Phenylalkanoic acid degradation|Valine degradation in an organism or community that the file does not name
Subsystem of TBepimetabat2973Balanced (celawson87/reverseEcology), a genome-scale metabolic model of an organism or community that the file does not name. It holds 9 reactions and 2 genes.

1. (S)-3-Hydroxyisobutyryl-CoA hydro-lyase (rxn02949), EC 4.2.1.17
   H2O + Methacrylyl-CoA ⇌ (S)-3-Hydroxyisobutyryl-CoA  (cytoplasm)
   Genes: kb|g.236053.CDS.298 or kb|g.236053.CDS.14

2. (S)-3-Hydroxytetradecanoyl-CoA hydro-lyase (rxn03241), EC 4.2.1.17, 4.2.1.74
   (S)-3-Hydroxytetradecanoyl-CoA ⇌ H2O + (2E)-Tetradecenoyl-CoA  (cytoplasm)
   Genes: kb|g.236053.CDS.298 or kb|g.236053.CDS.14

3. (S)-Hydroxydecanoyl-CoA hydro-lyase (rxn03245), EC 4.2.1.17, 4.2.1.74
   (S)-Hydroxydecanoyl-CoA ⇌ H2O + (2E)-Decenoyl-CoA  (cytoplasm)
   Genes: kb|g.236053.CDS.298 or kb|g.236053.CDS.14

4. (S)-3-Hydroxydodecanoyl-CoA hydro-lyase (rxn02911), EC 4.2.1.17, 4.2.1.74
   (S)-3-Hydroxydodecanoyl-CoA ⇌ H2O + (2E)-Dodecenoyl-CoA  (cytoplasm)
   Genes: kb|g.236053.CDS.298 or kb|g.236053.CDS.14

5. (S)-3-Hydroxybutanoyl-CoA hydro-lyase (rxn02167), EC 4.2.1.17
   (S)-3-Hydroxybutyryl-CoA ⇌ Crotonyl-CoA + H2O  (cytoplasm)
   Genes: kb|g.236053.CDS.298 or kb|g.236053.CDS.14

6. (S)-Hydroxyhexanoyl-CoA hydro-lyase (rxn03250), EC 4.2.1.17, 4.2.1.74
   (S)-Hydroxyhexanoyl-CoA ⇌ H2O + (2E)-Hexenoyl-CoA  (cytoplasm)
   Genes: kb|g.236053.CDS.298 or kb|g.236053.CDS.14

7. (2S,3S)-3-Hydroxy-2-methylbutanoyl-CoA hydro-liase (rxn02934), EC 4.2.1.17
   2-methyl-3-hydroxy-butyryl-CoA ⇌ H2O + Tiglyl-CoA  (cytoplasm)
   Genes: kb|g.236053.CDS.298 or kb|g.236053.CDS.14

8. (S)-3-Hydroxyhexadecanoyl-CoA hydro-lyase (rxn03240), EC 4.2.1.17, 4.2.1.74
   (S)-3-Hydroxyhexadecanoyl-CoA ⇌ H2O + (2E)-Hexadecenoyl-CoA  (cytoplasm)
   Genes: kb|g.236053.CDS.298 or kb|g.236053.CDS.14

9. (S)-Hydroxyoctanoyl-CoA hydro-lyase (rxn03247), EC 4.2.1.17, 4.2.1.74
   (S)-Hydroxyoctanoyl-CoA ⇌ H2O + (2E)-Octenoyl-CoA  (cytoplasm)
   Genes: kb|g.236053.CDS.298 or kb|g.236053.CDS.14